Shewanella oneidensis MR-1 SEED model (ModelSEED/ProjectNotebooks): Arginine Biosynthesis
Organism: Shewanella oneidensis
7 reactions and 7 genes.

1. N2-Acetyl-L-ornithine:2-oxoglutarate aminotransferase, EC 2.6.1.11
   2-Oxoglutarate + N-Acetylornithine ⇌ L-Glutamate + 2-Acetamido-5-oxopentanoate  (cytosol)
   Genes: peg.578

2. Acetyl-CoA:L-glutamate N-acetyltransferase, EC 2.3.1.1
   Acetyl-CoA + L-Glutamate → CoA + H+ + N-Acetyl-L-glutamate  (cytosol)
   Genes: peg.3847

3. ATP:N-acetyl-L-glutamate 5-phosphotransferase, EC 2.7.2.8
   ATP + H+ + N-Acetyl-L-glutamate ⇌ ADP + n-acetylglutamyl-phosphate  (cytosol)
   Genes: peg.259

4. N-Acetyl-L-glutamate-5-semialdehyde:NADP+ 5-oxidoreductase, EC 1.2.1.38
   NADPH + n-acetylglutamyl-phosphate → NADP + Phosphate + 2-Acetamido-5-oxopentanoate  (cytosol)
   Genes: peg.258

5. Carbamoyl-phosphate:L-ornithine carbamoyltransferase, EC 2.1.3.3
   Ornithine + Carbamoylphosphate → Phosphate + 2 H+ + Citrulline  (cytosol)
   Genes: peg.260

6. L-Citrulline:L-aspartate ligase (AMP-forming), EC 6.3.4.5
   ATP + L-Aspartate + Citrulline ⇌ PPi + AMP + L-Argininosuccinate  (cytosol)
   Genes: peg.261

7. N-(L-Argininosuccinate) arginie-lyase, EC 4.3.2.1
   L-Argininosuccinate ⇌ L-Arginine + Fumarate  (cytosol)
   Genes: peg.262